Transport, periplasmatic in Escherichia coli C 34666 (part 2 of 6)
Subsystem of AGORA2 Escherichia coli C 34666, a genome-scale metabolic model of Escherichia coli C 34666, version 2.01. It holds 1165 reactions.

- Adenosylcobalamin [cytosol] -> Adenosylcobalamin [periplasm]. Release of B12 by SIMPle Diffusion, periplasmatic, no gene assigned.
- 2-Oxoglutarate [extracellular space] <-> 2-Oxoglutarate [periplasm]. 2-Oxoglutarate diffusion extracellular to periplasm, no gene assigned.
- 2-Oxoglutarate [periplasm] + proton [periplasm] <-> 2-Oxoglutarate [cytosol] + proton [cytosol]. 2-oxoglutarate reversible transport via symport, periplasmatic, no gene assigned.
- L-alanyl-L-aspartate [extracellular space] <-> L-alanyl-L-aspartate [periplasm]. L-alanyl-L-aspartate diffusion extracellular to periplasm, no gene assigned.
- L-alanyl-L-aspartate [periplasm] + ATP [cytosol] + Water [cytosol] -> ADP [cytosol] + L-alanyl-L-aspartate [cytosol] + proton [cytosol] + hydrogenphosphate [cytosol]. L-alanyl-L-aspartate transport via ABC system, periplasmatic, no gene assigned.
- L-alanyl-L-glutamine [extracellular space] <-> L-alanyl-L-glutamine [periplasm]. L-alanyl-L-glutamine diffusion extracellular to periplasm, no gene assigned.
- L-alanyl-L-glutamine [periplasm] + ATP [cytosol] + Water [cytosol] -> ADP [cytosol] + L-alanyl-L-glutamine [cytosol] + proton [cytosol] + hydrogenphosphate [cytosol]. L-alanyl-L-glutamine transport via ABC system, periplasmatic, no gene assigned.
- L-alanyl-L-glutamate [extracellular space] <-> L-alanyl-L-glutamate [periplasm]. L-alanyl-L-glutamate diffusion extracellular to periplasm, no gene assigned.
- L-alanyl-L-glutamate [periplasm] + ATP [cytosol] + Water [cytosol] -> ADP [cytosol] + L-alanyl-L-glutamate [cytosol] + proton [cytosol] + hydrogenphosphate [cytosol]. L-alanyl-L-glutamate transport via ABC system, periplasmatic, no gene assigned.
- L-alanylglycine [extracellular space] <-> L-alanylglycine [periplasm]. L-alanylglycine diffusion extracellular to periplasm, no gene assigned.
- L-alanylglycine [periplasm] + ATP [cytosol] + Water [cytosol] -> ADP [cytosol] + L-alanylglycine [cytosol] + proton [cytosol] + hydrogenphosphate [cytosol]. L-alanylglycine transport via ABC system, periplasmatic, no gene assigned.
- L-alanyl-L-histidine [extracellular space] <-> L-alanyl-L-histidine [periplasm]. L-alanyl-L-histidine diffusion extracellular to periplasm, no gene assigned.
- L-alanyl-L-histidine [periplasm] + ATP [cytosol] + Water [cytosol] -> ADP [cytosol] + L-alanyl-L-histidine [cytosol] + proton [cytosol] + hydrogenphosphate [cytosol]. L-alanyl-L-histidine transport via ABC system, periplasmatic, no gene assigned.
- L-alanyl-L-leucine [extracellular space] <-> L-alanyl-L-leucine [periplasm]. L-alanyl-L-leucine diffusion extracellular to periplasm, no gene assigned.
- L-alanyl-L-leucine [periplasm] + ATP [cytosol] + Water [cytosol] -> ADP [cytosol] + L-alanyl-L-leucine [cytosol] + proton [cytosol] + hydrogenphosphate [cytosol]. L-alanyl-L-leucine transport via ABC system, periplasmatic, no gene assigned.
- L-alanyl-L-threonine [extracellular space] <-> L-alanyl-L-threonine [periplasm]. L-alanyl-L-threonine diffusion extracellular to periplasm, no gene assigned.
- L-alanyl-L-threonine [periplasm] + ATP [cytosol] + Water [cytosol] -> ADP [cytosol] + L-alanyl-L-threonine [cytosol] + proton [cytosol] + hydrogenphosphate [cytosol]. L-alanyl-L-threonine transport via ABC system, periplasmatic, no gene assigned.
- D-alanine [extracellular space] <-> D-alanine [periplasm]. D-alanine diffusion extracellular to periplasm, no gene assigned.
- D-alanine [periplasm] + proton [periplasm] <-> D-alanine [cytosol] + proton [cytosol]. D-Alanine Transport via Proton Symport, periplasmatic, no gene assigned.
- L-alanine [extracellular space] <-> L-alanine [periplasm]. L-alanine diffusion extracellular to periplasm, no gene assigned.
- L-alanine [periplasm] <-> L-alanine [cytosol]. Transport of Alanine via Pat4, periplasmatic, no gene assigned.
- L-alanine [periplasm] + proton [periplasm] -> L-alanine [cytosol] + proton [cytosol]. L-alanine transport in via proton symport, periplasmatic, no gene assigned.
- Allantoin [extracellular space] <-> Allantoin [periplasm]. Allantoin diffusion extracellular to periplasm, no gene assigned.
- Allantoin [periplasm] + proton [periplasm] <-> Allantoin [cytosol] + proton [cytosol]. Allatoin transport in via proton symport, periplasmatic, no gene assigned.
- 4-Hydroxyalprazolam Glucuronide [extracellular space] <-> 4-Hydroxyalprazolam Glucuronide [periplasm]. 4-Hydroxyalprazolam Glucuronide diffusion extracellular to periplasm, no gene assigned.
- 4-Hydroxyalprazolam Glucuronide [periplasm] + proton [periplasm] -> 4-Hydroxyalprazolam Glucuronide [cytosol] + proton [cytosol]. Glucuronate transport in via proton symport 4-Hydroxyalprazolam Glucuronide, periplasmatic, no gene assigned.
- 4-Hydroxyalprazolam [cytosol] -> 4-Hydroxyalprazolam [periplasm]. beta-glucuronidase reaction product export 4-Hydroxyalprazolam, periplasmatic, no gene assigned.
- 4-Hydroxyalprazolam [extracellular space] <-> 4-Hydroxyalprazolam [periplasm]. 4-Hydroxyalprazolam diffusion extracellular to periplasm, no gene assigned.
- Alpha-Hydroxyalprazolam Glucuronide [extracellular space] <-> Alpha-Hydroxyalprazolam Glucuronide [periplasm]. Alpha-Hydroxyalprazolam Glucuronide diffusion extracellular to periplasm, no gene assigned.
- Alpha-Hydroxyalprazolam Glucuronide [periplasm] + proton [periplasm] -> Alpha-Hydroxyalprazolam Glucuronide [cytosol] + proton [cytosol]. Glucuronate transport in via proton symport Alpha-Hydroxyalprazolam Glucuronide, periplasmatic, no gene assigned.
- Alpha-Hydroxyalprazolam [cytosol] -> Alpha-Hydroxyalprazolam [periplasm]. beta-glucuronidase reaction product export Alpha-Hydroxyalprazolam, periplasmatic, no gene assigned.
- Alpha-Hydroxyalprazolam [extracellular space] <-> Alpha-Hydroxyalprazolam [periplasm]. Alpha-Hydroxyalprazolam diffusion extracellular to periplasm, no gene assigned.
- Desmethylalfentanil Glucuronide (AM14 Glucuronide) [extracellular space] <-> Desmethylalfentanil Glucuronide (AM14 Glucuronide) [periplasm]. Desmethylalfentanil Glucuronide (AM14 Glucuronide) diffusion extracellular to periplasm, no gene assigned.
- Desmethylalfentanil Glucuronide (AM14 Glucuronide) [periplasm] + proton [periplasm] -> Desmethylalfentanil Glucuronide (AM14 Glucuronide) [cytosol] + proton [cytosol]. Glucuronate transport in via proton symport Desmethylalfentanil Glucuronide (AM14 Glucuronide), periplasmatic, no gene assigned.
- Desmethylalfentanil (AM14) [cytosol] -> Desmethylalfentanil (AM14) [periplasm]. beta-glucuronidase reaction product export Desmethylalfentanil (AM14), periplasmatic, no gene assigned.
- Desmethylalfentanil (AM14) [extracellular space] <-> Desmethylalfentanil (AM14) [periplasm]. Desmethylalfentanil (AM14) diffusion extracellular to periplasm, no gene assigned.
- AM1c (cyclosporine) [cytosol] -> AM1c (cyclosporine) [periplasm]. beta-glucuronidase reaction product export AM1c (cyclosporine), periplasmatic, no gene assigned.
- AM1c (cyclosporine) [extracellular space] <-> AM1c (cyclosporine) [periplasm]. AM1c (cyclosporine) diffusion extracellular to periplasm, no gene assigned.
- AM1c-glucuronide (cyclosporine) [extracellular space] <-> AM1c-glucuronide (cyclosporine) [periplasm]. AM1c-glucuronide (cyclosporine) diffusion extracellular to periplasm, no gene assigned.
- AM1c-glucuronide (cyclosporine) [periplasm] + proton [periplasm] -> AM1c-glucuronide (cyclosporine) [cytosol] + proton [cytosol]. Glucuronate transport in via proton symport AM1c-glucuronide (cyclosporine), periplasmatic, no gene assigned.
- N-(4-Hydroxyphenyl)Propanamide Glucuronide (AM5 Glucuronide) [extracellular space] <-> N-(4-Hydroxyphenyl)Propanamide Glucuronide (AM5 Glucuronide) [periplasm]. N-(4-Hydroxyphenyl)Propanamide Glucuronide (AM5 Glucuronide) diffusion extracellular to periplasm, no gene assigned.
- N-(4-Hydroxyphenyl)Propanamide Glucuronide (AM5 Glucuronide) [periplasm] + proton [periplasm] -> N-(4-Hydroxyphenyl)Propanamide Glucuronide (AM5 Glucuronide) [cytosol] + proton [cytosol]. Glucuronate transport in via proton symport N-(4-Hydroxyphenyl)Propanamide Glucuronide (AM5 Glucuronide), periplasmatic, no gene assigned.
- N-(4-Hydroxyphenyl)Propanamide (AM5) [cytosol] -> N-(4-Hydroxyphenyl)Propanamide (AM5) [periplasm]. beta-glucuronidase reaction product export N-(4-Hydroxyphenyl)Propanamide (AM5), periplasmatic, no gene assigned.
- N-(4-Hydroxyphenyl)Propanamide (AM5) [extracellular space] <-> N-(4-Hydroxyphenyl)Propanamide (AM5) [periplasm]. N-(4-Hydroxyphenyl)Propanamide (AM5) diffusion extracellular to periplasm, no gene assigned.
- Desmethylnoralfentanil Glucuronide (AM6 Glucuronide) [extracellular space] <-> Desmethylnoralfentanil Glucuronide (AM6 Glucuronide) [periplasm]. Desmethylnoralfentanil Glucuronide (AM6 Glucuronide) diffusion extracellular to periplasm, no gene assigned.
- Desmethylnoralfentanil Glucuronide (AM6 Glucuronide) [periplasm] + proton [periplasm] -> Desmethylnoralfentanil Glucuronide (AM6 Glucuronide) [cytosol] + proton [cytosol]. Glucuronate transport in via proton symport Desmethylnoralfentanil Glucuronide (AM6 Glucuronide), periplasmatic, no gene assigned.
- Desmethylnoralfentanil (AM6) [cytosol] -> Desmethylnoralfentanil (AM6) [periplasm]. beta-glucuronidase reaction product export Desmethylnoralfentanil (AM6), periplasmatic, no gene assigned.
- Desmethylnoralfentanil (AM6) [extracellular space] <-> Desmethylnoralfentanil (AM6) [periplasm]. Desmethylnoralfentanil (AM6) diffusion extracellular to periplasm, no gene assigned.
- Carboxylamiodarone Glucuronide (M19) [extracellular space] <-> Carboxylamiodarone Glucuronide (M19) [periplasm]. Carboxylamiodarone Glucuronide (M19) diffusion extracellular to periplasm, no gene assigned.
- Carboxylamiodarone Glucuronide (M19) [periplasm] + proton [periplasm] -> Carboxylamiodarone Glucuronide (M19) [cytosol] + proton [cytosol]. Glucuronate transport in via proton symport Carboxylamiodarone Glucuronide (M19), periplasmatic, no gene assigned.
- Carboxylamiodarone (M12) [cytosol] -> Carboxylamiodarone (M12) [periplasm]. beta-glucuronidase reaction product export Carboxylamiodarone (M12), periplasmatic, no gene assigned.
- Carboxylamiodarone (M12) [extracellular space] <-> Carboxylamiodarone (M12) [periplasm]. Carboxylamiodarone (M12) diffusion extracellular to periplasm, no gene assigned.
- Amiodarone Glucuronide (M16) [extracellular space] <-> Amiodarone Glucuronide (M16) [periplasm]. Amiodarone Glucuronide (M16) diffusion extracellular to periplasm, no gene assigned.
- Amiodarone Glucuronide (M16) [periplasm] + proton [periplasm] -> Amiodarone Glucuronide (M16) [cytosol] + proton [cytosol]. Glucuronate transport in via proton symport Amiodarone Glucuronide (M16), periplasmatic, no gene assigned.
- Amiodarone [cytosol] -> Amiodarone [periplasm]. beta-glucuronidase reaction product export Amiodarone, periplasmatic, no gene assigned.
- Amiodarone [extracellular space] <-> Amiodarone [periplasm]. Amiodarone diffusion extracellular to periplasm, no gene assigned.
- Amantadine M6 Glucuronide [extracellular space] <-> Amantadine M6 Glucuronide [periplasm]. Amantadine M6 Glucuronide diffusion extracellular to periplasm, no gene assigned.
- Amantadine M6 Glucuronide [periplasm] + proton [periplasm] -> Amantadine M6 Glucuronide [cytosol] + proton [cytosol]. Glucuronate transport in via proton symport Amantadine M6 Glucuronide, periplasmatic, no gene assigned.
- Oxidation Product Of M3 M6 [cytosol] -> Oxidation Product Of M3 M6 [periplasm]. beta-glucuronidase reaction product export Oxidation Product Of M3 M6, periplasmatic, no gene assigned.
- Oxidation Product Of M3 M6 [extracellular space] <-> Oxidation Product Of M3 M6 [periplasm]. Oxidation Product Of M3 M6 diffusion extracellular to periplasm, no gene assigned.
- 4-Aminobenzoylglycine Glucuronide [extracellular space] <-> 4-Aminobenzoylglycine Glucuronide [periplasm]. 4-Aminobenzoylglycine Glucuronide diffusion extracellular to periplasm, no gene assigned.
- 4-Aminobenzoylglycine Glucuronide [periplasm] + proton [periplasm] -> 4-Aminobenzoylglycine Glucuronide [cytosol] + proton [cytosol]. Glucuronate transport in via proton symport 4-Aminobenzoylglycine Glucuronide, periplasmatic, no gene assigned.
- 4-Aminobenzoylglycine [cytosol] -> 4-Aminobenzoylglycine [periplasm]. beta-glucuronidase reaction product export 4-Aminobenzoylglycine, periplasmatic, no gene assigned.
- 4-Aminobenzoylglycine [extracellular space] <-> 4-Aminobenzoylglycine [periplasm]. 4-Aminobenzoylglycine diffusion extracellular to periplasm, no gene assigned.
- 7-Amino Nitrozepam [extracellular space] <-> 7-Amino Nitrozepam [periplasm]. 7-Amino Nitrozepam diffusion extracellular to periplasm, no gene assigned.
- L-arabinose [extracellular space] <-> L-arabinose [periplasm]. L-arabinose diffusion extracellular to periplasm, no gene assigned.
- L-arabinose [periplasm] + ATP [cytosol] + Water [cytosol] -> ADP [cytosol] + L-arabinose [cytosol] + proton [cytosol] + hydrogenphosphate [cytosol]. L-arabinose transport via ABC system, periplasmatic (EC 3.6.3.17), no gene assigned.
- Arbutin [extracellular space] <-> Arbutin [periplasm]. Arbutin diffusion extracellular to periplasm, no gene assigned.
- Arbutin [periplasm] + Phosphoenolpyruvate [cytosol] -> Arbutin 6-phosphate [cytosol] + Pyruvate [cytosol]. arbutin transport via PEP:Pyr PTS, periplasmatic, no gene assigned.
- L-arginine [extracellular space] <-> L-arginine [periplasm]. L-arginine diffusion extracellular to periplasm, no gene assigned.
- L-arginine [periplasm] + Ornithine [cytosol] <-> L-arginine [cytosol] + Ornithine [periplasm]. Y+Lat2 Utilized Transport, periplasmatic, no gene assigned.
- ATP [cytosol] + Water [cytosol] + Ornithine [periplasm] -> ADP [cytosol] + proton [cytosol] + Ornithine [cytosol] + hydrogenphosphate [cytosol]. ornithine transport via ABC system, periplasmatic (EC 3.6.3.21), no gene assigned.
- Ornithine [cytosol] + Putrescine [periplasm] <-> Ornithine [periplasm] + Putrescine [cytosol]. putrescine/ornithine antiporter, periplasmatic, no gene assigned.
- Ornithine [extracellular space] <-> Ornithine [periplasm]. Ornithine diffusion extracellular to periplasm, no gene assigned.
- Putrescine [cytosol] -> Putrescine [periplasm]. putrescine excretion (cytosol to extracellular), periplasmatic, no gene assigned.
- ATP [cytosol] + Water [cytosol] + Putrescine [periplasm] -> ADP [cytosol] + proton [cytosol] + hydrogenphosphate [cytosol] + Putrescine [cytosol]. Putrescine-ABC transport, periplasmatic (EC 3.6.3.31), no gene assigned.
- proton [periplasm] + Putrescine [periplasm] -> proton [cytosol] + Putrescine [cytosol]. putrescine transport in via proton symport, periplasmatic, no gene assigned.
- Putrescine [extracellular space] <-> Putrescine [periplasm]. Putrescine diffusion extracellular to periplasm, no gene assigned.
- L-asparagine [extracellular space] <-> L-asparagine [periplasm]. L-asparagine diffusion extracellular to periplasm, no gene assigned.
- L-asparagine [periplasm] + proton [periplasm] <-> L-asparagine [cytosol] + proton [cytosol]. L-asparagine reversible transport via proton symport, periplasmatic, no gene assigned.
- arsenite [extracellular space] <-> arsenite [periplasm]. arsenite diffusion extracellular to periplasm, no gene assigned.
- arsenite [periplasm] <-> arsenite [cytosol]. arsenite transport via diffusion, periplasmatic, no gene assigned.
- arsenate [extracellular space] <-> arsenate [periplasm]. arsenate diffusion extracellular to periplasm, no gene assigned.
- arsenate [periplasm] <-> arsenate [cytosol]. Arsenate transport via permease, periplasmatic, no gene assigned.
- L-aspartate [extracellular space] <-> L-aspartate [periplasm]. L-aspartate diffusion extracellular to periplasm, no gene assigned.
- L-aspartate [periplasm] + ATP [cytosol] + Water [cytosol] -> ADP [cytosol] + L-aspartate [cytosol] + proton [cytosol] + hydrogenphosphate [cytosol]. L-aspartate transport via ABC system, periplasmatic (EC 3.6.3.21), no gene assigned.
- L-aspartate [periplasm] + 2 proton [periplasm] -> L-aspartate [cytosol] + 2 proton [cytosol]. Aspartate transport via proton symport (2 H) irreversible, periplasmatic, no gene assigned.
- L-aspartate [periplasm] + 3 proton [periplasm] -> L-aspartate [cytosol] + 3 proton [cytosol]. L-asparate transport via proton symport (3 H), periplasmatic, no gene assigned.
- atorvastatin-acid [cytosol] -> atorvastatin-acid [periplasm]. beta-glucuronidase reaction product export atorvastatin-acid, periplasmatic, no gene assigned.
- atorvastatin-acid [extracellular space] <-> atorvastatin-acid [periplasm]. atorvastatin-acid diffusion extracellular to periplasm, no gene assigned.
- atorvastatin-acyl-glucuronide / G2 [extracellular space] <-> atorvastatin-acyl-glucuronide / G2 [periplasm]. atorvastatin-acyl-glucuronide / G2 diffusion extracellular to periplasm, no gene assigned.
- atorvastatin-acyl-glucuronide / G2 [periplasm] + proton [periplasm] -> atorvastatin-acyl-glucuronide / G2 [cytosol] + proton [cytosol]. Glucuronate transport in via proton symport atorvastatin-acyl-glucuronide / G2, periplasmatic, no gene assigned.
- atorvastatin-ether-glucuronide -G1 [extracellular space] <-> atorvastatin-ether-glucuronide -G1 [periplasm]. atorvastatin-ether-glucuronide -G1 diffusion extracellular to periplasm, no gene assigned.
- atorvastatin-ether-glucuronide -G1 [periplasm] + proton [periplasm] -> atorvastatin-ether-glucuronide -G1 [cytosol] + proton [cytosol]. Glucuronate transport in via proton symport atorvastatin-ether-glucuronide -G1, periplasmatic, no gene assigned.
- atorvastatin-lactone-ether-glucuronide / G3 [extracellular space] <-> atorvastatin-lactone-ether-glucuronide / G3 [periplasm]. atorvastatin-lactone-ether-glucuronide / G3 diffusion extracellular to periplasm, no gene assigned.
- atorvastatin-lactone-ether-glucuronide / G3 [periplasm] + proton [periplasm] -> atorvastatin-lactone-ether-glucuronide / G3 [cytosol] + proton [cytosol]. Glucuronate transport in via proton symport atorvastatin-lactone-ether-glucuronide / G3, periplasmatic, no gene assigned.
- atorvastatin-lactone [cytosol] -> atorvastatin-lactone [periplasm]. beta-glucuronidase reaction product export atorvastatin-lactone, periplasmatic, no gene assigned.
- atorvastatin-lactone [extracellular space] <-> atorvastatin-lactone [periplasm]. atorvastatin-lactone diffusion extracellular to periplasm, no gene assigned.
- Bis-(P-Hydroxy-Phenyl)-Pyridyl-2-Methane Glucuronide [extracellular space] <-> Bis-(P-Hydroxy-Phenyl)-Pyridyl-2-Methane Glucuronide [periplasm]. Bis-(P-Hydroxy-Phenyl)-Pyridyl-2-Methane Glucuronide diffusion extracellular to periplasm, no gene assigned.
- Bis-(P-Hydroxy-Phenyl)-Pyridyl-2-Methane Glucuronide [periplasm] + proton [periplasm] -> Bis-(P-Hydroxy-Phenyl)-Pyridyl-2-Methane Glucuronide [cytosol] + proton [cytosol]. Glucuronate transport in via proton symport Bis-(P-Hydroxy-Phenyl)-Pyridyl-2-Methane Glucuronide, periplasmatic, no gene assigned.
- (Bis-(P-Hydroxyphenyl)-Pyridyl-2-Methane [cytosol] -> (Bis-(P-Hydroxyphenyl)-Pyridyl-2-Methane [periplasm]. beta-glucuronidase reaction product export (Bis-(P-Hydroxyphenyl)-Pyridyl-2-Methane, periplasmatic, no gene assigned.
- (Bis-(P-Hydroxyphenyl)-Pyridyl-2-Methane [extracellular space] <-> (Bis-(P-Hydroxyphenyl)-Pyridyl-2-Methane [periplasm]. (Bis-(P-Hydroxyphenyl)-Pyridyl-2-Methane diffusion extracellular to periplasm, no gene assigned.
- BILR 355 [cytosol] -> BILR 355 [periplasm]. beta-glucuronidase reaction product export BILR 355, periplasmatic, no gene assigned.
- BILR 355 [extracellular space] <-> BILR 355 [periplasm]. BILR 355 diffusion extracellular to periplasm, no gene assigned.
- BILR M10 [extracellular space] <-> BILR M10 [periplasm]. BILR M10 diffusion extracellular to periplasm, no gene assigned.
- BILR M10 [periplasm] + proton [periplasm] -> BILR M10 [cytosol] + proton [cytosol]. Glucuronate transport in via proton symport BILR M10, periplasmatic, no gene assigned.
- BILR M12 [extracellular space] <-> BILR M12 [periplasm]. BILR M12 diffusion extracellular to periplasm, no gene assigned.
- BILR M12 [periplasm] + proton [periplasm] -> BILR M12 [cytosol] + proton [cytosol]. Glucuronate transport in via proton symport BILR M12, periplasmatic, no gene assigned.
- BILR M14 [cytosol] -> BILR M14 [periplasm]. beta-glucuronidase reaction product export BILR M14, periplasmatic, no gene assigned.
- BILR M14 [extracellular space] <-> BILR M14 [periplasm]. BILR M14 diffusion extracellular to periplasm, no gene assigned.
- BILR M15 [extracellular space] <-> BILR M15 [periplasm]. BILR M15 diffusion extracellular to periplasm, no gene assigned.
- BILR M15 [periplasm] + proton [periplasm] -> BILR M15 [cytosol] + proton [cytosol]. Glucuronate transport in via proton symport BILR M15, periplasmatic, no gene assigned.
- BILR M16 [extracellular space] <-> BILR M16 [periplasm]. BILR M16 diffusion extracellular to periplasm, no gene assigned.
- BILR M16 [periplasm] + proton [periplasm] -> BILR M16 [cytosol] + proton [cytosol]. Glucuronate transport in via proton symport BILR M16, periplasmatic, no gene assigned.
- BILR M7 [cytosol] -> BILR M7 [periplasm]. beta-glucuronidase reaction product export BILR M7, periplasmatic, no gene assigned.
- BILR M7 [extracellular space] <-> BILR M7 [periplasm]. BILR M7 diffusion extracellular to periplasm, no gene assigned.
- Bosentan Glucuronide [extracellular space] <-> Bosentan Glucuronide [periplasm]. Bosentan Glucuronide diffusion extracellular to periplasm, no gene assigned.
- Bosentan Glucuronide [periplasm] + proton [periplasm] -> Bosentan Glucuronide [cytosol] + proton [cytosol]. Glucuronate transport in via proton symport Bosentan Glucuronide, periplasmatic, no gene assigned.
- Bosentan [cytosol] -> Bosentan [periplasm]. beta-glucuronidase reaction product export Bosentan, periplasmatic, no gene assigned.
- Bosentan [extracellular space] <-> Bosentan [periplasm]. Bosentan diffusion extracellular to periplasm, no gene assigned.
- Biotin [extracellular space] <-> Biotin [periplasm]. Biotin diffusion extracellular to periplasm, no gene assigned.
- Biotin [periplasm] <-> Biotin [cytosol]. Biotin uptake via permease (reversible), periplasmatic, no gene assigned.
- butanesulfonate [extracellular space] <-> butanesulfonate [periplasm]. butanesulfonate diffusion extracellular to periplasm, no gene assigned.
- ATP [cytosol] + butanesulfonate [periplasm] + Water [cytosol] -> ADP [cytosol] + butanesulfonate [cytosol] + proton [cytosol] + hydrogenphosphate [cytosol]. butanesulfonate transport via ABC system, periplasmatic, no gene assigned.
- Butyrate [extracellular space] <-> Butyrate [periplasm]. butyrate diffusion extracellular to periplasm, no gene assigned.
- Butyrate [periplasm] + proton [periplasm] <-> Butyrate [cytosol] + proton [cytosol]. Butyrate Transport via Proton Symport, Reversible, periplasmatic, no gene assigned.
- Benzamide [periplasm] + proton [periplasm] <-> Benzamide [cytosol] + proton [cytosol]. Benzamide transport via proton symport, periplasm, no gene assigned.
- Benzoic Acid Glucuronide [extracellular space] <-> Benzoic Acid Glucuronide [periplasm]. Benzoic Acid Glucuronide diffusion extracellular to periplasm, no gene assigned.
- Benzoic Acid Glucuronide [periplasm] + proton [periplasm] -> Benzoic Acid Glucuronide [cytosol] + proton [cytosol]. Glucuronate transport in via proton symport Benzoic Acid Glucuronide, periplasmatic, no gene assigned.
- benzoate [cytosol] -> benzoate [periplasm]. beta-glucuronidase reaction product export Benzoate, periplasmatic, no gene assigned.
- benzoate [extracellular space] <-> benzoate [periplasm]. benzoate diffusion extracellular to periplasm, no gene assigned.
- chenodeoxycholate [extracellular space] <-> chenodeoxycholate [periplasm]. chenodeoxycholate diffusion extracellular to periplasm, no gene assigned.
- chenodeoxycholate [periplasm] + proton [periplasm] <-> chenodeoxycholate [cytosol] + proton [cytosol]. Bile acid transport, chenodeoxycholate, periplasmatic, no gene assigned.
- calcium(2+) [extracellular space] <-> calcium(2+) [periplasm]. calcium(2+) diffusion extracellular to periplasm (EC 3.6.3.8), no gene assigned.
- calcium(2+) [periplasm] + proton [cytosol] -> calcium(2+) [cytosol] + proton [periplasm]. Calcium transport via proton antiport, irreversible, periplasmatic, no gene assigned.
- S-carboxy ibuprofen glucuronide [extracellular space] <-> S-carboxy ibuprofen glucuronide [periplasm]. S-carboxy ibuprofen glucuronide diffusion extracellular to periplasm, no gene assigned.
- S-carboxy ibuprofen glucuronide [periplasm] + proton [periplasm] -> S-carboxy ibuprofen glucuronide [cytosol] + proton [cytosol]. Glucuronate transport in via proton symport (in),S-carboxy ibuprofen glucuronide, periplasmatic, no gene assigned.
- S-carboxy ibuprofen [cytosol] -> S-carboxy ibuprofen [periplasm]. beta-glucuronidase reaction product export,S-carboxy ibuprofen, periplasmatic, no gene assigned.
- S-carboxy ibuprofen [extracellular space] <-> S-carboxy ibuprofen [periplasm]. S-carboxy ibuprofen diffusion extracellular to periplasm, no gene assigned.
- Cob(I)alamin [extracellular space] <-> Cob(I)alamin [periplasm]. Cob(I)alamin diffusion extracellular to periplasm, no gene assigned.
- ATP [cytosol] + Cob(I)alamin [periplasm] + Water [cytosol] -> ADP [cytosol] + Cob(I)alamin [cytosol] + proton [cytosol] + hydrogenphosphate [cytosol]. Cob(1)alamin transport via ABC system, periplasmatic (EC 3.6.3.33), no gene assigned.
- Cob(I)alamin [cytosol] -> Cob(I)alamin [periplasm]. Cobalamin secretion, periplasmatic, no gene assigned.
- Cob(II)alamin [extracellular space] <-> Cob(II)alamin [periplasm]. Cob(II)alamin diffusion extracellular to periplasm, no gene assigned.
- ATP [cytosol] + Cob(II)alamin [periplasm] + Water [cytosol] -> ADP [cytosol] + Cob(II)alamin [cytosol] + proton [cytosol] + hydrogenphosphate [cytosol]. Cob(II)alamin transport via ABC system, periplasmatic, no gene assigned.
- Carbamazepine Glucuronide [extracellular space] <-> Carbamazepine Glucuronide [periplasm]. Carbamazepine Glucuronide diffusion extracellular to periplasm, no gene assigned.
- Carbamazepine Glucuronide [periplasm] + proton [periplasm] -> Carbamazepine Glucuronide [cytosol] + proton [cytosol]. Glucuronate transport in via proton symport Carbamazepine Glucuronide, periplasmatic, no gene assigned.
- Carbamazepine [cytosol] -> Carbamazepine [periplasm]. beta-glucuronidase reaction product export Carbamazepine, periplasmatic, no gene assigned.
- Carbamazepine [extracellular space] <-> Carbamazepine [periplasm]. Carbamazepine diffusion extracellular to periplasm, no gene assigned.
- ATP [cytosol] + Cadmium [cytosol] + Water [cytosol] -> ADP [cytosol] + Cadmium [periplasm] + proton [cytosol] + hydrogenphosphate [cytosol]. cadmium transport out via ABC system, periplasmatic, no gene assigned.
- Cadmium [extracellular space] <-> Cadmium [periplasm]. Cadmium diffusion extracellular to periplasm, no gene assigned.
- CD6168 Glucuronide [extracellular space] <-> CD6168 Glucuronide [periplasm]. CD6168 Glucuronide diffusion extracellular to periplasm, no gene assigned.
- CD6168 Glucuronide [periplasm] + proton [periplasm] -> CD6168 Glucuronide [cytosol] + proton [cytosol]. Glucuronate transport in via proton symport CD6168 Glucuronide, periplasmatic, no gene assigned.
- CD6168 [cytosol] -> CD6168 [periplasm]. beta-glucuronidase reaction product export CD6168, periplasmatic, no gene assigned.
- CD6168 [extracellular space] <-> CD6168 [periplasm]. CD6168 diffusion extracellular to periplasm, no gene assigned.
- cellobiose [extracellular space] <-> cellobiose [periplasm]. cellobiose diffusion extracellular to periplasm, no gene assigned.
- cellobiose [periplasm] + Phosphoenolpyruvate [cytosol] -> 6-Phospho-beta-D-glucosyl-(1,4)-D-glucose [cytosol] + Pyruvate [cytosol]. cellobiose transport via PEPPyr PTS, periplasmatic, no gene assigned.
- L-cysteinylglycine [extracellular space] <-> L-cysteinylglycine [periplasm]. L-cysteinylglycine diffusion extracellular to periplasm, no gene assigned.
- ATP [cytosol] + L-cysteinylglycine [periplasm] + Water [cytosol] -> ADP [cytosol] + L-cysteinylglycine [cytosol] + proton [cytosol] + hydrogenphosphate [cytosol]. L-cysteinylglycine transport via ABC system, periplasmatic, no gene assigned.
- Chloramphenicol 3-Glucuronide [extracellular space] <-> Chloramphenicol 3-Glucuronide [periplasm]. Chloramphenicol 3-Glucuronide diffusion extracellular to periplasm, no gene assigned.
- Chloramphenicol 3-Glucuronide [periplasm] + proton [periplasm] -> Chloramphenicol 3-Glucuronide [cytosol] + proton [cytosol]. Glucuronate transport in via proton symport Chloramphenicol 3-Glucuronide, periplasmatic, no gene assigned.
- Chloramphenicol [cytosol] -> Chloramphenicol [periplasm]. beta-glucuronidase reaction product export Chloramphenicol, periplasmatic, no gene assigned.
- Chloramphenicol [extracellular space] <-> Chloramphenicol [periplasm]. Chloramphenicol diffusion extracellular to periplasm, no gene assigned.
- Cholate [extracellular space] <-> Cholate [periplasm]. Cholate diffusion extracellular to periplasm, no gene assigned.
- Cholate [periplasm] + proton [periplasm] <-> Cholate [cytosol] + proton [cytosol]. Bile acid transport, cholate, periplasmatic, no gene assigned.
- Choline [extracellular space] <-> Choline [periplasm]. Choline diffusion extracellular to periplasm, no gene assigned.
- Choline [periplasm] + proton [periplasm] <-> Choline [cytosol] + proton [cytosol]. choline transport via proton symport, reversible, periplasmatic, no gene assigned.
- Citrate [extracellular space] <-> Citrate [periplasm]. Citrate diffusion extracellular to periplasm, no gene assigned.
- Citrate [periplasm] + Succinate [cytosol] <-> Citrate [cytosol] + Succinate [periplasm]. Citrate transport via succinate antiport, periplasmatic, no gene assigned.
- 2 proton [periplasm] + Succinate [periplasm] -> 2 proton [cytosol] + Succinate [cytosol]. succinate transport via proton symport (2 H), periplasmatic, no gene assigned.
- Succinate [cytosol] <-> Succinate [periplasm]. Succinate transport via diffusion, periplasmatic, no gene assigned.
- 3 proton [periplasm] + Succinate [periplasm] -> 3 proton [cytosol] + Succinate [cytosol]. Succintate transport via proton symport (3 H), periplasmatic, no gene assigned.
- Succinate [extracellular space] <-> Succinate [periplasm]. Succinate diffusion extracellular to periplasm, no gene assigned.
- ATP [cytosol] + 2 Citrate [periplasm] + Fe3+ [periplasm] + Water [cytosol] -> ADP [cytosol] + 2 Citrate [cytosol] + Fe3+ [cytosol] + proton [cytosol] + hydrogenphosphate [cytosol]. iron (III) dicitrate transport via ABC system, periplasmatic, no gene assigned.
- Carboxycelecoxib Glucuronide [extracellular space] <-> Carboxycelecoxib Glucuronide [periplasm]. Carboxycelecoxib Glucuronide diffusion extracellular to periplasm, no gene assigned.
- Carboxycelecoxib Glucuronide [periplasm] + proton [periplasm] -> Carboxycelecoxib Glucuronide [cytosol] + proton [cytosol]. Glucuronate transport in via proton symport Carboxycelecoxib Glucuronide, periplasmatic, no gene assigned.
- Carboxycelecoxib [cytosol] -> Carboxycelecoxib [periplasm]. beta-glucuronidase reaction product export Carboxycelecoxib, periplasmatic, no gene assigned.
- Carboxycelecoxib [extracellular space] <-> Carboxycelecoxib [periplasm]. Carboxycelecoxib diffusion extracellular to periplasm, no gene assigned.
- Celecoxib Glucuronide [extracellular space] <-> Celecoxib Glucuronide [periplasm]. Celecoxib Glucuronide diffusion extracellular to periplasm, no gene assigned.
- Celecoxib Glucuronide [periplasm] + proton [periplasm] -> Celecoxib Glucuronide [cytosol] + proton [cytosol]. Glucuronate transport in via proton symport Celecoxib Glucuronide, periplasmatic, no gene assigned.
- Celecoxib [cytosol] -> Celecoxib [periplasm]. beta-glucuronidase reaction product export Celecoxib, periplasmatic, no gene assigned.
- Celecoxib [extracellular space] <-> Celecoxib [periplasm]. Celecoxib diffusion extracellular to periplasm, no gene assigned.
- Clopidogrel Carboxylic Acid [cytosol] -> Clopidogrel Carboxylic Acid [periplasm]. beta-glucuronidase reaction product export Clopidogrel Carboxylic Acid, periplasmatic, no gene assigned.
- Clopidogrel Carboxylic Acid [extracellular space] <-> Clopidogrel Carboxylic Acid [periplasm]. Clopidogrel Carboxylic Acid diffusion extracellular to periplasm, no gene assigned.
- Clopidogrel Acyl-Beta-D-Glucuronide [extracellular space] <-> Clopidogrel Acyl-Beta-D-Glucuronide [periplasm]. Clopidogrel Acyl-Beta-D-Glucuronide diffusion extracellular to periplasm, no gene assigned.
- Clopidogrel Acyl-Beta-D-Glucuronide [periplasm] + proton [periplasm] -> Clopidogrel Acyl-Beta-D-Glucuronide [cytosol] + proton [cytosol]. Glucuronate transport in via proton symport Clopidogrel Acyl-Beta-D-Glucuronide, periplasmatic, no gene assigned.
- Chloride [extracellular space] <-> Chloride [periplasm]. Chloride diffusion extracellular to periplasm, no gene assigned.
- Chloride [periplasm] <-> Chloride [cytosol]. Major Facilitator(MFS) TCDB:2.A.1.14.6, periplasmatic, no gene assigned.
- Carbon dioxide [extracellular space] <-> Carbon dioxide [periplasm]. carbon dioxide diffusion extracellular to periplasm, no gene assigned.
- Carbon dioxide [periplasm] <-> Carbon dioxide [cytosol]. CO2 Transporter via Diffusion, periplasmatic, no gene assigned.
- Co2+ [extracellular space] <-> Co2+ [periplasm]. Co2+ diffusion extracellular to periplasm, no gene assigned.
- Co2+ [cytosol] <-> Co2+ [periplasm]. cobalt transport in/out via permease (no H+), periplasmatic, no gene assigned.
- L-Carnitine [extracellular space] <-> L-Carnitine [periplasm]. L-Carnitine diffusion extracellular to periplasm, no gene assigned.
- L-Carnitine [periplasm] + gamma-butyrobetaine [cytosol] <-> L-Carnitine [cytosol] + gamma-butyrobetaine [periplasm]. Carnitine/butyrobetaine antiporter, periplasmatic, no gene assigned.
- gamma-butyrobetaine [extracellular space] <-> gamma-butyrobetaine [periplasm]. gamma-butyrobetaine diffusion extracellular to periplasm, no gene assigned.
- cerivastatin-M1 [cytosol] -> cerivastatin-M1 [periplasm]. beta-glucuronidase reaction product export cerivastatin-M1, periplasmatic, no gene assigned.
- cerivastatin-M1 [extracellular space] <-> cerivastatin-M1 [periplasm]. cerivastatin-M1 diffusion extracellular to periplasm, no gene assigned.
- cerivastatin-M23 [cytosol] -> cerivastatin-M23 [periplasm]. beta-glucuronidase reaction product export cerivastatin-M23, periplasmatic, no gene assigned.
- cerivastatin-M23 [extracellular space] <-> cerivastatin-M23 [periplasm]. cerivastatin-M23 diffusion extracellular to periplasm, no gene assigned.
- cytosine [extracellular space] <-> cytosine [periplasm]. cytosine diffusion extracellular to periplasm, no gene assigned.
- cytosine [periplasm] + proton [periplasm] -> cytosine [cytosol] + proton [cytosol]. cytosine transport in via proton symport, periplasmatic, no gene assigned.